# Mycolic acid biosynthesis - Planococcus sp. PAMC 21323
KEGG pathway pln00074
Organism: Planococcus sp. PAMC 21323 (Prokaryotes > Bacteria > Bacilli > Planococcus)
The steps and any description are KEGG's general ones. This genome's genes are matched to them by orthology.
Class: Metabolism > Lipid metabolism

Mycolic acids are alpha-alkyl, beta-hydroxy long-chain fatty acids, which are essential components of the cell walls of mycobacteria and related bacteria such as Nocardia and Rhodococcus. The structures of mycolic acids are composed of a meromycolic chain and an alpha-branch. Functional groups and carbon chain lengths vary depending on the genus, species and strain levels of bacteria. Corynebacteria also synthesize mycolic acids, called corynomycolic acids, which are shorter and less modified than mycobacterial mycolic acids. In mycobacteria, the biosynthetic pathway starts with de novo synthesis and elongation of fatty acids by FAS I and FAS II, respectively. FAS II products undergo further elongation, desaturation and modification to produce meromycolic acids, while carboxylation of very-long-chain acyl-CoA further elongated by FAS I yields carboxyacyl-CoA (alpha-branch). Mycolic beta-ketoester formed by condensation of the activated meromycolic chain and the carboxylated acyl chain, upon reduction, leads to the mature mycolate, TMM (trehalose monomycolate). Mycolyltransferase (Ag85) then catalyzes the transfer of a mycolate from TMM to the cell wall arabinogalactan and to other TMMs to form mAGP and TDM (trehalose dimycolate), respectively.

Reactions
Malonyl-CoA + Acyl-carrier protein => Malonyl-[acyl-carrier protein]. Malonyl-CoA + Acyl-carrier protein <=> CoA + Malonyl-[acyl-carrier protein] (R01626, EC 2.3.1.39). Catalysed by [acyl-carrier-protein] S-malonyltransferase: Plano_1922.
Apo-[acyl-carrier protein] => Acyl-carrier protein. CoA + Apo-[acyl-carrier protein] <=> Adenosine 3',5'-bisphosphate + Acyl-carrier protein (R01625, EC 2.7.8.7). Catalysed by holo-[acyl-carrier protein] synthase: Plano_0433.

Other genes on the map
Plano_1920: Acyl carrier protein (ACP) [K02078]
